GCA_002222615.2 (dienerlab/2026_strain_course): pyrimidine ribonucleosides salvage III
Organism: an organism or community that the file does not name
3 reactions and 1 gene.

1. Uridine ribohydrolase (rxn00797_c0), EC 3.2.2.3
   H2O + Uridine <=> Uracil + D-Ribose  (cytosol)
   Genes: CP022412_2_1796

2. Uridine ribohydrolase (rxn15118_c0), EC 3.2.2.3
   H2O + Uridine <=> Uracil + beta-D-Ribofuranose  (cytosol)
   Genes: CP022412_2_1796

3. Cytidine ribohydrolase (rxn01541_c0), EC 3.2.2.3
   H2O + Cytidine <=> D-Ribose + Cytosine  (cytosol)
   Genes: CP022412_2_1796